Lactobacillus_SEED_model (SystemsBioinformatics/pub-data): Thiamine metabolism
Organism: Lactiplantibacillus plantarum WCFS1
8 reactions and 7 genes.
The model file names no subsystems; reactions are grouped by the subsystem or pathway that their identifiers have in BiGG, VMH, KEGG or MetaCyc, so a group may be only a fragment of its pathway.

1. ATP thiamine diphosphotransferase (R_rxn00440_c0), EC 2.7.6.2
   ATP + Thiamin <=> H+ + TPP + AMP  (cytosol_0)
   Genes: lp_1622
   Note: PROTEIN_ASSOCIATION:lp_1622

2. ATP thiamin phosphate phosphotransferase (R_rxn00438_c0), EC 2.7.4.16
   H+ + ATP + Thiamine phosphate <=> ADP + TPP  (cytosol_0)
   Genes: lp_1733
   Note: PROTEIN_ASSOCIATION:lp_1733

3. Thiamin hydrolase (R_rxn01537_c0), EC 3.5.99.2
   H2O + Thiamin => H+ + Toxopyrimidine + 4-Methyl-5--2-hydroxyethyl-thiazole  (cytosol_0)
   Genes: lp_0226
   Note: PROTEIN_ASSOCIATION:lp_0226

4. ATP 4 amino 5 hydroxymethyl 2 methylpyrimidine 5 phosphotransferase (R_rxn02484_c0), EC 2.7.1.49
   ATP + Toxopyrimidine <=> H+ + ADP + 4-Amino-5-phosphomethyl-2-methylpyrimidine  (cytosol_0)
   Genes: lp_0114
   Note: PROTEIN_ASSOCIATION:lp_0114

5. ATP 4 amino 2 methyl 5 phosphomethylpyrimidine phosphotransferase (R_rxn03108_c0), EC 2.7.4.7
   H+ + ATP + 4-Amino-5-phosphomethyl-2-methylpyrimidine <=> ADP + 4-Amino-2-methyl-5-diphosphomethylpyrimidine  (cytosol_0)
   Genes: lp_0114
   Note: PROTEIN_ASSOCIATION:lp_0114

6. 2 methyl 4 amino 5 hydroxymethylpyrimidine diphosphate 4 methyl 5 2 phosphoethyl thiazole 2 methyl 4 aminopyridine 5 methenyltransferase (R_rxn02305_c0), EC 2.5.1.3
   4-Methyl-5--2-phosphoethyl-thiazole + 4-Amino-2-methyl-5-diphosphomethylpyrimidine <=> PPi + Thiamine phosphate  (cytosol_0)
   Genes: lp_0115
   Note: PROTEIN_ASSOCIATION:lp_0115

7. ATP 4 methyl 5 2 hydroxyethyl thiazole 2 phosphotransferase (R_rxn03075_c0), EC 2.7.1.50
   ATP + 4-Methyl-5--2-hydroxyethyl-thiazole <=> H+ + ADP + 4-Methyl-5--2-phosphoethyl-thiazole  (cytosol_0)
   Genes: lp_0113
   Note: PROTEIN_ASSOCIATION:lp_0113

8. 1 Deoxy D xylulose 5 phosphate pyruvate lyase carboxylating (R_rxn03909_c0), EC 2.2.1.7
   H+ + Pyruvate + Glyceraldehyde3-phosphate => CO2 + 1-deoxy-D-xylulose5-phosphate  (cytosol_0)
   Genes: lp_2610
   Note: PROTEIN_ASSOCIATION:lp_2610

Genes: lp_0115, lp_0114, lp_1622, lp_0226, lp_2610, lp_0113, lp_1733